Pathway: Toxoplasmosis - Canis lupus dingo (dingo)
KEGG pathway clud05145
Organism: Canis lupus dingo (dingo) (Eukaryotes > Animals > Mammals > Carnivora)
Genes are placed on KEGG's reference pathway by orthology. The organism may not use every step.
Class: Human Diseases > Infectious disease: parasitic

Interactions and regulation (reference wiring, genes placed by orthology)
- IFNG binds IFNGR1/IFNGR2.
- IFNGR1/IFNGR2 binds JAK1/JAK2.
- JAK1/JAK2 activates STAT1 by phosphorylation.
- STAT1 activates CIITA.
- STAT1 induces expression of NOS2.
- CIITA induces expression of 112641371 [MHC2] group (112641371 [MHC2], 112641372 [MHC2], 112641374 [MHC2], 112641375 [MHC2], 112641377 [MHC2], 112641400 [MHC2], 112641401 [MHC2], 112641403 [MHC2]).
- LY96 binds TLR4.
- TLR4 activates MYD88.
- MYD88 activates IRAK1/IRAK4.
- IRAK1/IRAK4 activates TRAF6.
- TRAF6 activates the complex of TAB1/TAB2 + MAP3K7.
- SOCS1 inhibits JAK1/JAK2 by binding.
- LAMC1 group (LAMC1, LAMB1, LAMA2, LAMA1, LAMA3, LAMA5, LAMA4, LAMB2, LAMB3, LAMB4, LAMC2, LAMC3) binds ITGA6/ITGB1.
- HSPA8 group (HSPA8, 112641324 [HSPA1_6_8], 112641325 [HSPA1_6_8], 112650061 [HSPA1_6_8], 125752189 [HSPA1_6_8]) binds TLR2.
- TLR2 activates MYD88.
- MAP3K7 activates MAP2K3/MAP2K6 and CHUK/IKBKB/IKBKG by phosphorylation.
- MAP3K7 indirectly activates MAPK10/MAPK9/MAPK8 and MAPK3/MAPK1/112669083 [ERK] by phosphorylation.
- MAP2K3/MAP2K6 activates MAPK14 group (MAPK14, MAPK13, MAPK11, MAPK12) by phosphorylation.
- CHUK/IKBKB/IKBKG phosphorylates NFKBIA/NFKBIB.
- NFKBIA/NFKBIB dissociates from NFKB1/RELA.
- NFKB1/RELA induces expression of NOS2, IL12A/IL12B, TNF, BCL2/BCL2L1 and BIRC2 group (BIRC2, XIAP, BIRC7, 112671445 [BIRC2_3]).
- BIRC2 group inhibits CASP9 and CASP3.
- CASP9 activates CASP3.
- TNF binds TNFRSF1A.
- TNFRSF1A indirectly activates CASP8.
- CASP8 activates CASP3.
- CD40LG binds CD40.
- CD40 indirectly induces expression of IL12A/IL12B.
- GNAI3 group (GNAI3, GNAI1, GNAI2, GNAO1) indirectly activates PIK3CG/PIK3R5/PIK3R6.
- PIK3CG/PIK3R5/PIK3R6 activates PDPK1 via Phosphatidylinositol-3,4,5-trisphosphate.
- PDPK1 activates AKT2/AKT3/AKT1 by phosphorylation.
- AKT2/AKT3/AKT1 inhibits BAD by phosphorylation.
- 112653556 [CYC]/112670591 [CYC]/112678206 [CYC] activates CASP9.
- PPIF activates 112666830 [CCR5].
- 112666830 [CCR5] activates GNAI3 group.
- GNAI3 group indirectly induces expression of IL12A/IL12B.
- ALOX5 is linked to Lipoxin A4 (relation type not given).
- IL10 binds IL10RA/IL10RB.
- IL10RA/IL10RB binds JAK1/TYK2.
- JAK1/TYK2 activates STAT3 by phosphorylation.
- STAT3 indirectly represses expression of IL12A/IL12B.

Genes
- ALOX5 (112671999): polyunsaturated fatty acid 5-lipoxygenase isoform X1 [K00461; EC 1.13.11.34]
- BAD (112659359): bcl2-associated agonist of cell death [K02158]
- BCL2 (112644027): apoptosis regulator Bcl-2 isoform X2 [K02161]
- CASP3 (112675231): caspase-3 isoform X1 [K02187; EC 3.4.22.56]
- NFKB1 (112644595): nuclear factor NF-kappa-B p105 subunit isoform X3 [K02580]
- NFKBIB (112645503): NF-kappa-B inhibitor beta isoform X1 [K02581]
- TNF (112641287): tumor necrosis factor [K03156]
- TNFRSF1A (112669080): tumor necrosis factor receptor superfamily member 1A isoform X2 [K03158]
- CD40 (112674058): tumor necrosis factor receptor superfamily member 5 isoform X1 [K03160]
- CD40LG (112668490): CD40 ligand isoform X1 [K03161]
- TRAF6 (112663495): TNF receptor-associated factor 6 [K03175; EC 2.3.2.27]
- 112641324: heat shock 70kDa protein 1/6/8 [K03283]
- 112641325: heat shock 70kDa protein 1/6/8 [K03283]
- 112650061: heat shock 70kDa protein 1/6/8 [K03283]
- HSPA8 (112671161): heat shock cognate 71 kDa protein isoform X2 [K03283]
- 125752189: heat shock 70kDa protein 1/6/8 [K03283]
- 112666830: C-C chemokine receptor type 5 [K04180]
- MAPK3 (112640050): mitogen-activated protein kinase 3 isoform X1 [K04371; EC 2.7.11.24]
- 112669083: mitogen-activated protein kinase 3-like [K04371; EC 2.7.11.24]
- MAPK1 (112677029): mitogen-activated protein kinase 1 [K04371; EC 2.7.11.24]
- CASP8 (112656364): caspase-8 isoform X1 [K04398; EC 3.4.22.61]
- CASP9 (112659987): caspase-9 isoform X1 [K04399; EC 3.4.22.62]
- TAB1 (112667628): TGF-beta-activated kinase 1 and MAP3K7-binding protein 1 isoform X2 [K04403]
- TAB2 (112644286): TGF-beta-activated kinase 1 and MAP3K7-binding protein 2 isoform X2 [K04404]
- MAP3K7 (112658720): mitogen-activated protein kinase kinase kinase 7 isoform X1 [K04427; EC 2.7.11.25]
- MAP2K3 (112647216): dual specificity mitogen-activated protein kinase kinase 3 [K04432; EC 2.7.12.2]
- MAP2K6 (112652877): dual specificity mitogen-activated protein kinase kinase 6 isoform X1 [K04433; EC 2.7.12.2]
- MAPK10 (112645941): mitogen-activated protein kinase 10 isoform X1 [K04440; EC 2.7.11.24]
- MAPK9 (112659577): mitogen-activated protein kinase 9 isoform X1 [K04440; EC 2.7.11.24]
- MAPK8 (112671968): mitogen-activated protein kinase 8 isoform X3 [K04440; EC 2.7.11.24]
- MAPK14 (112641479): mitogen-activated protein kinase 14 isoform X1 [K04441; EC 2.7.11.24]
- MAPK13 (112641481): mitogen-activated protein kinase 13 [K04441; EC 2.7.11.24]
- MAPK11 (112665560): mitogen-activated protein kinase 11 isoform X3 [K04441; EC 2.7.11.24]
- MAPK12 (112665622): mitogen-activated protein kinase 12 isoform X2 [K04441; EC 2.7.11.24]
- JAK2 (112644815): tyrosine-protein kinase JAK2 isoform X2 [K04447; EC 2.7.10.2]
- AKT2 (112645463): RAC-beta serine/threonine-protein kinase isoform X1 [K04456; EC 2.7.11.1]
- AKT3 (112648737): RAC-gamma serine/threonine-protein kinase isoform X1 [K04456; EC 2.7.11.1]
- AKT1 (112658031): RAC-alpha serine/threonine-protein kinase [K04456; EC 2.7.11.1]
- CHUK (112672189): inhibitor of nuclear factor kappa-B kinase subunit alpha isoform X1 [K04467; EC 2.7.11.10]
- GNAO1 (112660150): guanine nucleotide-binding protein G(o) subunit alpha [K04534]
- BCL2L1 (112673768): bcl-2-like protein 1 [K04570]
- GNAI3 (112640707): guanine nucleotide-binding protein G(i) subunit alpha-3 isoform X1 [K04630]
- GNAI1 (112661326): guanine nucleotide-binding protein G(i) subunit alpha-1 [K04630]
- GNAI2 (112665815): guanine nucleotide-binding protein G(i) subunit alpha-2 [K04630]
- IFNG (112677888): interferon gamma [K04687]
- STAT3 (112654961): signal transducer and activator of transcription 3 isoform X1 [K04692]
- SOCS1 (112640373): suppressor of cytokine signaling 1 [K04694]
- XIAP (112649057): E3 ubiquitin-protein ligase XIAP [K04725; EC 2.3.2.27]
- MYD88 (112668882): myeloid differentiation primary response protein MyD88 [K04729]
- IRAK1 (112668372): LOW QUALITY PROTEIN: interleukin-1 receptor-associated kinase 1 [K04730; EC 2.7.11.1]
- IRAK4 (112678201): interleukin-1 receptor-associated kinase 4 isoform X1 [K04733; EC 2.7.11.1]
- NFKBIA (112657364): NF-kappa-B inhibitor alpha [K04734]
- RELA (112659193): transcription factor p65 isoform X1 [K04735]
- IFNGR1 (112644179): interferon gamma receptor 1 [K05132]
- IFNGR2 (112661608): interferon gamma receptor 2 isoform X1 [K05133]
- IL10RA (112671256): interleukin-10 receptor subunit alpha [K05134]
- IL10RB (112661558): LOW QUALITY PROTEIN: interleukin-10 receptor subunit beta [K05135]
- LY96 (112678621): lymphocyte antigen 96 isoform X1 [K05400]
- IL12A (112645861): interleukin-12 subunit alpha isoform X1 [K05406]
- IL12B (112651834): interleukin-12 subunit beta [K05425]
- IL10 (112648300): interleukin-10 [K05443]
- LAMC1 (112648478): laminin subunit gamma-1 [K05635]
- LAMB1 (112661476): laminin subunit beta-1 isoform X2 [K05636]
- LAMA2 (112644554): laminin subunit alpha-2 isoform X1 [K05637]
- LAMA1 (112648045): laminin subunit alpha-1 [K05637]
- ITGB1 (112679018): integrin beta-1 isoform X2 [K05719]
- LAMA3 (112647953): laminin subunit alpha-3 isoform X1 [K06240]
- LAMA5 (112674230): LOW QUALITY PROTEIN: laminin subunit alpha-5 [K06240]
- LAMA4 (112658627): laminin subunit alpha-4 isoform X1 [K06241]
- LAMB2 (112665771): laminin subunit beta-2 isoform X1 [K06243]
- LAMB3 (112648343): laminin subunit beta-3 [K06244]
- LAMB4 (112661363): LOW QUALITY PROTEIN: laminin subunit beta-4 [K06245]
- LAMC2 (112648481): laminin subunit gamma-2 [K06246]
- LAMC3 (112677344): laminin subunit gamma-3 isoform X2 [K06247]
- PDPK1 (112640520): 3-phosphoinositide-dependent protein kinase 1 isoform X1 [K06276; EC 2.7.11.1]
- ITGA6 (112668097): integrin alpha-6 isoform X1 [K06485]
- 112641371: MHC class II antigen [K06752]
- 112641372: MHC class II antigen [K06752]
- 112641374: MHC class II antigen [K06752]
- 112641375: MHC class II antigen [K06752]
- 112641377: MHC class II antigen [K06752]
- 112641400: MHC class II antigen [K06752]
- 112641401: MHC class II antigen [K06752]
- 112641403: MHC class II antigen [K06752]
- IKBKB (112656000): inhibitor of nuclear factor kappa-B kinase subunit beta isoform X2 [K07209; EC 2.7.11.10]
- IKBKG (112668352): NF-kappa-B essential modulator isoform X6 [K07210]
- CIITA (112640376): MHC class II transactivator isoform X2 [K08060; EC 2.7.11.1]
- 112653556: cytochrome c [K08738]
- 112670591: cytochrome c [K08738]
- 112678206: cytochrome c [K08738]
- PPIF (112651452): peptidyl-prolyl cis-trans isomerase F, mitochondrial [K09565; EC 5.2.1.8]
- TLR2 (112654591): toll-like receptor 2 isoform X2 [K10159]
- TLR4 (112650004): toll-like receptor 4 isoform X1 [K10160]
- JAK1 (112647170): tyrosine-protein kinase JAK1 [K11217; EC 2.7.10.2]
- TYK2 (112666499): non-receptor tyrosine-protein kinase TYK2 isoform X1 [K11219; EC 2.7.10.2]
- STAT1 (112656324): signal transducer and activator of transcription 1-alpha/beta [K11220]
- LDLR (112666525): low-density lipoprotein receptor [K12473]
- NOS2 (112677685): nitric oxide synthase, inducible isoform X1 [K13241; EC 1.14.13.39]
- TGFB1 (112645426): transforming growth factor beta-1 proprotein isoform X1 [K13375]
- TGFB2 (112643136): transforming growth factor beta-2 proprotein isoform X1 [K13376]
- TGFB3 (112657820): transforming growth factor beta-3 proprotein [K13377]
- BIRC2 (112671444): baculoviral IAP repeat-containing protein 2 isoform X1 [K16060]
- 112671445: baculoviral IAP repeat-containing protein 3 isoform X1 [K16060]
- BIRC7 (112674257): baculoviral IAP repeat-containing protein 7 isoform X3 [K16061]
- PIK3CG (112661375): phosphatidylinositol 4,5-bisphosphate 3-kinase catalytic subunit gamma isoform [K21289; EC 2.7.1.153]
- PIK3R5 (112647383): phosphoinositide 3-kinase regulatory subunit 5 isoform X1 [K21290]
- PIK3R6 (112647384): phosphoinositide 3-kinase regulatory subunit 6 isoform X4 [K21290]
